Cofactor and Prosthetic Group Biosynthesis in an organism or community that the file does not name
Subsystem of m_model (jdtibochab/coralme-models), a genome-scale metabolic model of an organism or community that the file does not name. It holds 73 reactions and 56 genes.

- H2O [cytosol] + O-Phospho-4-hydroxy-L-threonine [[] -> 4-Hydroxy-L-threonine [[] + Phosphate [cytosol]. 4-Hydroxy-L-threonine synthase (EC 4.2.3, 4.2.3.1), encoded by CLJU_c40360 or CLJU_c33180.
- apoprotein + CoA -> acyl carrier protein + H+ + Adenosine 3',5'-bisphosphate in the cytosol. acyl-carrier protein synthase (EC 2.7.8.7), encoded by CLJU_c03000.
- chorismate [[] + L-Glutamine [cytosol] -> 4-amino-4-deoxychorismate [cytosol] + L-Glutamate [cytosol]. 4-amino-4-deoxychorismate synthase (EC 2.6.1.85), encoded by CLJU_c36020 and CLJU_c36010.
- 4-amino-4-deoxychorismate [cytosol] -> 4-Aminobenzoate [cytosol] + H+ [cytosol] + Pyruvate [[]. 4-aminobenzoate synthase (EC 4.1.3.38), encoded by CLJU_c36000.
- 4-Aminobenzoate + 6-hydroxymethyl-dihydropterin pyrophosphate -> Dihydropteroate + Diphosphate in the cytosol. dihydropteroate synthase (EC 2.5.1.15), encoded by CLJU_c06340.
- ATP + Dihydropteroate + L-Glutamate -> ADP + 7,8-Dihydrofolate + H+ + Phosphate in the cytosol. dihydrofolate synthase (EC 6.3.2.12, 6.3.2.17), encoded by CLJU_c34680.
- 7,8-Dihydrofolate + H+ + NADPH <-> NADP+ + 5,6,7,8-Tetrahydrofolate in the cytosol. dihydrofolate reductase (EC 1.5.1.3), encoded by CLJU_c24490.
- Glyceraldehyde 3-phosphate [cytosol] + H+ [cytosol] + Pyruvate [[] -> CO2 [cytosol] + 1-deoxy-D-xylulose 5-phosphate [cytosol]. 1-deoxy-D-xylulose 5-phosphate synthase (EC 2.2.1.7), encoded by CLJU_c11160.
- 1-deoxy-D-xylulose 5-phosphate + H+ + NADPH -> 2-C-methyl-D-erythritol 4-phosphate + NADP+ in the cytosol. 1-deoxy-D-xylulose reductoisomerase (EC 1.1.1.267), encoded by CLJU_c13080.
- 2-C-methyl-D-erythritol 4-phosphate + CTP + H+ -> 4-(cytidine 5'-diphospho)-2-C-methyl-D-erythritol + Diphosphate in the cytosol. 2-C-methyl-D-erythritol 4-phosphate cytidylyltransferase (EC 2.7.7.60), encoded by CLJU_c41280.
- 4-(cytidine 5'-diphospho)-2-C-methyl-D-erythritol + ATP -> 2-phospho-4-(cytidine 5'-diphospho)-2-C-methyl-D-erythritol + ADP + H+ in the cytosol. 4-(cytidine 5'-diphospho)-2-C-methyl-D-erythritol kinase (EC 2.7.1.148), encoded by CLJU_c02110.
- 2-phospho-4-(cytidine 5'-diphospho)-2-C-methyl-D-erythritol -> 2-C-methyl-D-erythritol 2,4-cyclodiphosphate + CMP in the cytosol. 2-C-methyl-D-erythritol 2,4-cyclodiphosphate synthase (EC 4.6.1.12), encoded by CLJU_c01570.
- ATP + L-Glutamate + tRNA (Glu) -> AMP + L-Glutamyl-tRNA(Glu) + Diphosphate in the cytosol. Glutamyl-tRNA synthetase (EC 6.1.1, 6.1.1.17, 6.1.1.24), encoded by CLJU_c13390.
- L-Glutamyl-tRNA(Glu) + H+ + NADPH -> L-Glutamate 1-semialdehyde + NADP+ + tRNA (Glu) in the cytosol. glutamyl-tRNA reductase (EC 1.2.1.70), encoded by CLJU_c04480.
- L-Glutamate 1-semialdehyde <-> 5-Amino-4-oxopentanoate in the cytosol. glutamate-1-semialdehyde aminotransferase (EC 5.4.3.8), encoded by CLJU_c04490.
- 2 5-Amino-4-oxopentanoate -> 2 H2O + H+ + Porphobilinogen in the cytosol. porphobilinogen synthase (EC 4.2.1.24), encoded by CLJU_c31960.
- H2O + 4 Porphobilinogen -> Hydroxymethylbilane + 4 Ammonium in the cytosol. hydroxymethylbilane synthase (EC 2.5.1.61, 4.3.1.8), encoded by CLJU_c31980.
- Hydroxymethylbilane -> H2O + Uroporphyrinogen III in the cytosol. uroporphyrinogen-III synthase (EC 4.2.1.75), encoded by CLJU_c31970.
- 2 S-Adenosyl-L-methionine + Uroporphyrinogen III -> 2 S-Adenosyl-L-homocysteine + dihydrosirohydrochlorin + H+ in the cytosol. uroporphyrinogen methyltransferase (EC 2.1.1.107), encoded by CLJU_c31970.
- dihydrosirohydrochlorin + NAD+ -> H+ + NADH + sirohydrochlorin in the cytosol. sirohydrochlorin dehydrogenase (NAD) (EC 1.3.1.76), encoded by CLJU_c31990.
- Fe2+ + sirohydrochlorin -> 3 H+ + Siroheme in the cytosol. sirohydrochlorin ferrochelatase (EC 4.99.1.4), encoded by CLJU_c31990.
- 5-Amino-6-(5'-phosphoribosylamino)uracil + H+ + NADPH -> 5-Amino-6-(5'-phosphoribitylamino)uracil + NADP+ in the cytosol. 5-amino-6-(5-phosphoribosylamino)uracil reductase (EC 1.1.1.193), encoded by CLJU_c22090.
- L-Aspartate + H+ -> beta-Alanine + CO2 in the cytosol. aspartate 1-decarboxylase (EC 4.1.1.11, 4.1.1.15), no gene assigned.
- beta-Alanine + ATP + (R)-Pantoate -> AMP + H+ + (R)-Pantothenate + Diphosphate in the cytosol. pantothenate synthase (EC 6.3.2.1), no gene assigned.
- ATP + (R)-Pantothenate -> D-4'-Phosphopantothenate + ADP + H+ in the cytosol. pantothenate kinase (EC 2.7.1.33), encoded by CLJU_c41520.
- D-4'-Phosphopantothenate + CTP + L-Cysteine -> N-((R)-4-Phosphopantothenoyl)-L-cysteine + CMP + H+ + Diphosphate in the cytosol. phosphopantothenate-cysteine ligase (EC 6.3.2.5), encoded by CLJU_c12540.
- N-((R)-4-Phosphopantothenoyl)-L-cysteine + H+ -> CO2 + Pantetheine 4'-phosphate in the cytosol. phosphopantothenoylcysteine decarboxylase (EC 4.1.1.36), encoded by CLJU_c12540.
- ATP + H+ + Pantetheine 4'-phosphate -> Dephospho-CoA + Diphosphate in the cytosol. pantetheine-phosphate adenylyltransferase (EC 2.7.7.3), encoded by CLJU_c12720.
- ATP + Dephospho-CoA -> ADP + CoA + H+ in the cytosol. dephospho-CoA kinase (EC 2.7.1.24), encoded by CLJU_c33600.
- ATP + Cobinamide + H+ <-> Adenosyl cobinamide + Inorganic triphosphate in the cytosol. Cobinamide adenyltransferase (EC 2.5.1.17), encoded by CLJU_c31820.
- Adenosyl cobinamide + ATP -> Adenosyl cobinamide phosphate + ADP + H+ in the cytosol. Adenosyl cobinamide kinase (EC 2.7.1.156), encoded by CLJU_c35520.
- Adenosyl cobinamide phosphate + GTP + H+ -> Adenosine-GDP-cobinamide + Diphosphate in the cytosol. Adenosyl cobinamide phosphate guanyltransferase (EC 2.7.7.62), encoded by CLJU_c35520.
- Adenosine-GDP-cobinamide + N1-(alpha-D-ribosyl)-5,6-dimethylbenzimidazole -> Adenosylcobalamin + GMP + H+ in the cytosol. Adenosylcobalamin 5'-phosphate synthase (EC 2.7.8.26), encoded by CLJU_c35530.
- ATP + Cob(I)alamin + H+ <-> Adenosylcobalamin + Inorganic triphosphate in the cytosol. cob(I)alamin adenosyltransferase (EC 2.5.1.17), encoded by CLJU_c31820.
- D-Ribulose 5-phosphate [cytosol] -> 3,4-dihydroxy-2-butanone 4-phosphate [cytosol] + Formate [[] + H+ [cytosol]. 3,4-Dihydroxy-2-butanone-4-phosphate synthase (EC 4.1.99.12), encoded by CLJU_c22070.
- 4-(1-D-Ribitylamino)-5-aminouracil + 3,4-dihydroxy-2-butanone 4-phosphate -> 6,7-Dimethyl-8-(1-D-ribityl)lumazine + 2 H2O + Phosphate in the cytosol. riboflavin synthase (EC 2.5.1.78, 2.5.1.9), encoded by CLJU_c22060.
- 1-hydroxy-2-methyl-2-(E)-butenyl 4-diphosphate + H+ + NADH -> Dimethylallyl diphosphate + H2O + NAD+ in the cytosol. 1-hydroxy-2-methyl-2-(E)-butenyl 4-diphosphate reductase (dmpp) (EC 1.17.1.2), encoded by CLJU_c21320.
- Dimethylallyl diphosphate + Isopentenyl diphosphate -> Geranyl diphosphate + Diphosphate in the cytosol. dimethylallyltranstransferase (EC 2.5.1.1), encoded by CLJU_c11150.
- Geranyl diphosphate + Isopentenyl diphosphate -> Farnesyl diphosphate + Diphosphate in the cytosol. geranyltranstransferase (EC 2.5.1.10), encoded by CLJU_c11150.
- Farnesyl diphosphate + 5 Isopentenyl diphosphate -> all-trans-Octaprenyl diphosphate + 5 Diphosphate in the cytosol. Octaprenyl pyrophosphate synthase (EC 2.5.1.90), encoded by CLJU_c40310.
- 1,4-Dihydroxy-2-naphthoate + H+ + all-trans-Octaprenyl diphosphate -> 2-Demethylmenaquinol 8 + CO2 + Diphosphate in the cytosol. 1,4-dihydroxy-2-naphthoate octaprenyltransferase (EC 2.5.1.74), encoded by CLJU_c40280.
- 2-Demethylmenaquinol 8 + S-Adenosyl-L-methionine -> S-Adenosyl-L-homocysteine + H+ + Menaquinol 8 in the cytosol. S-adenosylmethione:2-demthylmenaquinole methyltransferase (menaquinone 8) (EC 2.1.1.163), encoded by CLJU_c40300.
- Farnesyl diphosphate + 8 Isopentenyl diphosphate -> 8 Diphosphate + Undecaprenyl diphosphate in the cytosol. Undecaprenyl diphosphate synthase (EC 2.5.1, 2.5.1.31, 2.5.1.), encoded by CLJU_c13060 or CLJU_c35470.
- GTP [cytosol] + H2O [cytosol] -> 2-Amino-4-hydroxy-6-(erythro-1,2,3-trihydroxypropyl)dihydropteridine triphosphate [cytosol] + Formate [[] + H+ [cytosol]. GTP cyclohydrolase I (EC 3.5.4.16), encoded by CLJU_c06350.
- ATP + GTP -> AMP + Guanosine 3'-diphosphate 5'-triphosphate + H+ in the cytosol. GTP diphosphokinase (EC 2.7.6.5), encoded by CLJU_c33710.
- 4-Methyl-5-(2-hydroxyethyl)-thiazole + ATP -> 4-Methyl-5-(2-phosphoethyl)-thiazole + ADP + H+ in the cytosol. hydroxyethylthiazole kinase (EC 2.7.1.50), encoded by CLJU_c35060 or CLJU_c33050.
- 2-Methyl-4-amino-5-hydroxymethylpyrimidine diphosphate + 4-Methyl-5-(2-phosphoethyl)-thiazole + H+ -> Diphosphate + Thiamin monophosphate in the cytosol. thiamine-phosphate diphosphorylase (EC 2.5.1.3), encoded by CLJU_c13440 or CLJU_c33060.
- ATP + Thiamin monophosphate -> ADP + Thiamine diphosphate in the cytosol. thiamine-phosphate kinase (EC 2.7.4.16), no gene assigned. Closed in the default model.
- 4-Amino-5-hydroxymethyl-2-methylpyrimidine + ATP -> 4-Amino-2-methyl-5-phosphomethylpyrimidine + ADP + H+ in the cytosol. hydroxymethylpyrimidine kinase (ATP) (EC 2.7.1.49), encoded by CLJU_c33040.
- 4-Amino-2-methyl-5-phosphomethylpyrimidine + ATP -> 2-Methyl-4-amino-5-hydroxymethylpyrimidine diphosphate + ADP in the cytosol. phosphomethylpyrimidine kinase (EC 2.7.4.7), encoded by CLJU_c33040.
- 1-hydroxy-2-methyl-2-(E)-butenyl 4-diphosphate + H+ + NADH -> H2O + Isopentenyl diphosphate + NAD+ in the cytosol. 1-hydroxy-2-methyl-2-(E)-butenyl 4-diphosphate reductase (ipdp) (EC 1.17.1.2), encoded by CLJU_c21320.
- 3-Methyl-2-oxobutanoate + H2O + 5,10-Methylenetetrahydrofolate -> 2-Dehydropantoate + 5,6,7,8-Tetrahydrofolate in the cytosol. 3-methyl-2-oxobutanoate hydroxymethyltransferase (EC 2.1.2.11), no gene assigned.
- 2-Dehydropantoate + H+ + NADPH -> NADP+ + (R)-Pantoate in the cytosol. 2-dehydropantoate 2-reductase (EC 1.1.1.169), encoded by CLJU_c17690.
- ATP + NAD+ -> ADP + H+ + NADP+ in the cytosol. NAD kinase (EC 2.7.1.23), encoded by CLJU_c11180.
- ATP + Deamino-NAD+ + Ammonium -> AMP + H+ + NAD+ + Diphosphate in the cytosol. NAD synthase (nh3) (EC 6.3.1.5, 6.3.5.1), encoded by CLJU_c06920.
- H2O + Nicotinamide -> Nicotinate + Ammonium in the cytosol. nicotinamidase (EC 3.5.1.19), encoded by CLJU_c23150.
- ATP + Pyridoxine -> ADP + H+ + Pyridoxine 5'-phosphate in the cytosol. pyridoxine kinase (EC 2.7.1.35), no gene assigned.
- NAD+ + Pyridoxine 5'-phosphate -> H+ + NADH + Pyridoxal 5'-phosphate in the cytosol. pyridoxine 5'-phosphate oxidase (anaerboic, no gene assigned.
- Dihydroxyacetone phosphate + Iminoaspartate -> 2 H2O + Phosphate + Quinolinate in the cytosol. quinolinate synthase (EC 2.5.1.72), encoded by CLJU_c24430.
- 2 H+ + 5-Phospho-alpha-D-ribose 1-diphosphate + Quinolinate -> CO2 + Nicotinate D-ribonucleotide + Diphosphate in the cytosol. nicotinate-nucleotide diphosphorylase (carboxylating) (EC 2.4.2.19), encoded by CLJU_c24410 or CLJU_c38070.
- 5,6-Dimethylbenzimidazole + Nicotinate D-ribonucleotide -> N1-(5-Phospho-alpha-D-ribosyl)-5,6-dimethylbenzimidazole + H+ + Nicotinate in the cytosol. Nicotinate-nucleotide dimethylbenzimidazole phosphoribosyltransferase (EC 2.4.2.21), encoded by CLJU_c31940.
- N1-(5-Phospho-alpha-D-ribosyl)-5,6-dimethylbenzimidazole + H2O -> Phosphate + N1-(alpha-D-ribosyl)-5,6-dimethylbenzimidazole in the cytosol. alpha-ribazole 5-phosphate phosphatase (EC 3.1.3.73), encoded by CLJU_c35540.
- ATP + Riboflavin -> ADP + FMN + H+ in the cytosol. riboflavin kinase (EC 2.7.1.26), encoded by CLJU_c13190.
- ATP + FMN + H+ -> FAD + Diphosphate in the cytosol. FMN adenylyltransferase (EC 2.7.7.2), encoded by CLJU_c13190.
- FMN + H+ + NADPH <-> fmnh2 + NADP+ in the cytosol. FMN reductase (EC 1.5.1.-, 1.5.1.38, 1.5.1.39), no gene assigned.
- ATP + Thiamin -> ADP + H+ + Thiamin monophosphate in the cytosol. thiamine kinase (EC 2.7.1.89), encoded by CLJU_c01390.
- GTP + H2O <-> cpmp + Diphosphate in the cytosol. Cyclic pyranopterin monophosphate synthase (EC 4.1.99.18), no gene assigned.
- cpmp + Cu2+ <-> 5 H+ + mpt in the cytosol. Molybdopterin synthase, no gene assigned.
- ATP + H+ + mpt <-> mptamp + Diphosphate in the cytosol. Molybdopterin adenylyltransferase (EC 2.7.7.75), no gene assigned.
- moco + mptamp <-> AMP + bmoco + Cu2+ in the cytosol. Bis-molybdenum cofactor synthase, no gene assigned.
- 2 H+ + Molybdate + mptamp <-> AMP + Cu2+ + H2O + moco in the cytosol. Molybdenum cofactor synthase, no gene assigned.
- GTP + H+ + moco <-> mocogdp + Diphosphate in the cytosol. Molybdopterin guanine dinucleotide synthase, no gene assigned.
- ATP + lipoate <-> lipoamp + Diphosphate in the cytosol. Lipoate-ATP adenylate transferase (EC 2.7.7.63, 6.3.1.20), no gene assigned.